2702.451 (emmamglass/bacterialvaginosis_interactions), a genome-scale metabolic model of Gardnerella vaginalis: subsystems with one or two reactions
The model file names no subsystems; reactions are grouped by the subsystem or pathway that their identifiers have in BiGG, VMH, KEGG or MetaCyc, so a group may be only a fragment of its pathway.
Gene identifiers with a prefix, such as dwd:DSCW_59060, appear to be sequence matches in KEGG and can belong to other species.

Biosynthesis of unsaturated fatty acids
1. rxn07573 (rxn07573_c), EC 1.1.1.-
   3-Oxostearoyl-CoA + NADPH + H+ ⇌ 3-Hydroxystearoyl-CoA + NADP  (cytosol)
   Genes: dwd:DSCW_59060

lactose degradation II
1. 3-Ketolactose Hydrolase (rxn38162_c), EC 3.2.1.23
   3-Ketolactose + H2O ⇌ beta-D-Glucose + 3-Keto-beta-D-galactose  (cytosol)
   Genes: bbf:BBB_0459

Ascorbate and aldarate metabolism
1. rxn07486 (rxn07486_c), EC 2.7.1.69
   L-Ascorbate + Protein N-pros-phosphohistidine ⇌ L-Ascorbate 6-phosphate + Protein histidine  (cytosol)
   Genes: gva:HMPREF0424_1266 or gva:HMPREF0424_0633 or gva:HMPREF0424_1264 or gva:HMPREF0424_1267

ribose phosphorylation
1. D-Ribose Pyranase (rxn11775_c), EC 5.-.-.-, 5.4.99.-, 5.4.99.62
   Ribose ⇌ beta-D-Ribofuranose  (cytosol)
   Genes: gva:HMPREF0424_1335

Aminoacyl-tRNA biosynthesis
1. Glu-Trna(Gln):L-Glutamine Amido-Ligase(Adp-Forming) (rxn10534_c), EC 6.3.5.7
   L-Glutamine + Glu-tRNA(Gln) + H2O + ATP ⇌ Gln-tRNA(Gln) + ADP + Phosphate + L-Glutamate + H+  (cytosol)
   Genes: gvg:HMPREF0421_20063 or nac:AQV86_03005 or gva:HMPREF0424_0105 or gvg:HMPREF0421_20065
2. Asp-tRNA(Asn):L-glutamine amido-ligase (ADP-forming) (rxn11595_c), EC 6.3.5.6
   Asn-tRNA(Asn) + ADP + Phosphate + L-Glutamate + 2 H+ ⇌ Asp-tRNA(Asn) + H2O + ATP + L-Glutamine  (cytosol)
   Genes: gvg:HMPREF0421_20063 or nac:AQV86_03005 or gva:HMPREF0424_0105 or gvg:HMPREF0421_20065

Chlorocyclohexane and chlorobenzene degradation
1. Chloroacetic acid halidohydrolase (rxn03599_c), EC 3.8.1.2, 3.8.1.3
   Chloroacetic acid + H2O ⇌ Cl- + Glycolate + H+  (cytosol)
   Genes: gva:HMPREF0424_0848

enterobacterial common antigen biosynthesis
1. Udp-N-Acetyl-D-Glucosamine:Undecaprenyl-Phosphate N-Acetyl-D-Glucosamine Phosphotransferase (rxn08040_c), EC 2.7.8.33
   Undecaprenylphosphate + UDP-N-acetylglucosamine ⇌ Undecaprenyl diphospho N-acetyl-glucosamine + UMP  (cytosol)
   Genes: gva:HMPREF0424_1083

Butirosin and neomycin biosynthesis
1. FMN reductase (rxn13939_c), EC 1.5.1.-, 1.5.1.29, 1.5.1.38
   FMN + NADPH + H+ ⇌ FMNH2 + NADP  (cytosol)
   Genes: gvg:HMPREF0421_20229

Cyanoamino acid metabolism
1. (R)-Prunasin beta-D-glucohydrolase (rxn15343_c), EC 3.2.1.118
   H2O + (R)-Prunasin ⇌ Mandelonitrile + ALPHA-D-GLUCOSE  (cytosol)
   Genes: noa:BKM31_32915 or now:GBF35_11770
2. amygdalin beta-glucosidase (rxn15387_c), EC 3.2.1.117
   (R)-Prunasin + ALPHA-D-GLUCOSE ⇌ (R)-Amygdalin + H2O  (cytosol)
   Genes: noa:BKM31_32915 or now:GBF35_11770

Phenylpropanoid biosynthesis
1. Beta-D-Glucosyl-2-Coumarinate Glucohydrolase (rxn33569_c), EC 3.2.1.21
   beta-D-Glucosyl-2-coumarinate + H2O ⇌ 2-Coumarinate + beta-D-Glucose  (cytosol)
   Genes: noa:BKM31_32915 or now:GBF35_11770

Synthesis and degradation of ketone bodies
1. Hydroxymethylglutaryl Coa Synthase, Mitochondrial (rxn30395_c), EC 2.3.3.10, 4.1.3.5
   Acetoacetyl-CoA + H2O + Acetyl-CoA → HMG-CoA + CoA + H+  (cytosol)
   Genes: gva:HMPREF0424_0359

superpathway of seleno-compound metabolism
1. O3-Acetyl-L-serine acetate-lyase (adding hydrogen sulfide) (rxn35480_c), EC 2.5.1.47
   O-Acetyl-L-serine + Selenide ⇌ Selenocysteine + Acetate  (cytosol)
   Genes: gva:HMPREF0424_0549 or pfla:Pflav_073950

Styrene degradation
1. Acrylamidase (rxn38278_c), EC 3.5.1.4
   Acrylamide + H2O → Acrylate + NH3  (cytosol)
   Genes: vei:Veis_0353 or lagg:B0E33_10030

Tryptophan metabolism
1. Indole Acetamide Hydrolase (rxn38702_c), EC 3.5.1.4
   Indole-3-acetamide + H2O → Indoleacetate + NH3  (cytosol)
   Genes: vei:Veis_0353 or lagg:B0E33_10030

Butanoate metabolism
1. 4-Hydroxybutanoate:NAD+ oxidoreductase (rxn38972_c), EC 1.1.1.61, 1.2.1.16
   4-Oxobutanoate + NADH + H+ ⇌ 4-Hydroxybutanoate + NAD  (cytosol)
   Genes: gva:HMPREF0424_0561
2. butanal dehydrogenase (rxn34627_c), EC 1.2.1.10, 1.2.1.57, 1.2.1.87
   Butanal + NAD + CoA ⇌ NADH + H+ + Butyryl-CoA  (cytosol)
   Genes: gva:HMPREF0424_0254

Ubiquinone and other terpenoid-quinone biosynthesis
1. Tyrosine Transaminase (rxn37937_c), EC 2.6.1.1, 2.6.1.5, 2.6.1.57
   L-Tyrosine + 2-Oxoglutarate ⇌ L-Glutamate + p-hydroxyphenylpyruvate  (cytosol)
   Genes: gva:HMPREF0424_0235 or gva:HMPREF0424_1220
2. rxn04673 (rxn04673_c), EC 2.5.1.-
   1-4-Dihydroxy-2-naphthoate + Phytyl diphosphate → Demethylphylloquinone + CO2 + PPi + 2 H+  (cytosol)
   Genes: gva:HMPREF0424_0615

Histidine metabolism
1. 5-Amino-2-oxopentanoate:2-oxoglutarate aminotransferase (rxn38148_c), EC 2.6.1.9
   imidazole acetol-phosphate + L-Glutamate ⇌ L-histidinol-phosphate + 2-Oxoglutarate  (cytosol)
   Genes: gva:HMPREF0424_0235

N-Glycan biosynthesis
1. GDPmannose:dolichyl-phosphate O-beta-D-mannosyltransferase (rxn05918_c), EC 2.4.1.83
   GDP-mannose + Dolichyl phosphate + H+ ⇌ Dolichyl phosphate D-mannose + GDP  (cytosol)
   Genes: nph:NP_4658A or nsr:NS506_07821

Glycosphingolipid biosynthesis - ganglio series
1. N-Acetyl-D-galactosaminyl-(N-acetylneuraminyl)-D-galactosyl-D- glucosylceramide N-acetylhexosaminohydrolase (rxn15478_c), EC 3.2.1.52
   GM2 + H2O ⇌ N-Acetyl-beta-D-galactosamine + GM3  (cytosol)
   Genes: vig:BKP57_05100

D-Alanine metabolism
1. ALAR (rxn38030_c), EC 5.1.1.1
   L-Alanine ⇌ D-Alanine  (cytosol)
   Genes: coa:DR71_1499 or gva:HMPREF0424_1052 or rrs:RoseRS_2559
2. ALAALAr (rxn38070_c), EC 6.3.2.4
   ATP + 2 D-Alanine → ADP + Phosphate + H+ + Ala-Ala  (cytosol)
   Genes: gva:HMPREF0424_1233

Fatty Acid Degradation
1. Acetyl-Coa C-Acyltransferase, Putative / 3-Ketoacyl-Coa Thiolase, Putative (rxn31210_c), EC 2.3.1.9
   2 Acetyl-CoA ⇌ CoA + Acetoacetyl-CoA  (cytosol)
   Genes: gva:HMPREF0424_0362
2. primary_alcohol:NAD+ oxidoreductase (rxn05871_c), EC 1.1.1.1, 1.1.1.71
   1-Alcohol + NAD ⇌ NADH + H+ + RCHO  (cytosol)
   Genes: gva:HMPREF0424_0254

Fatty acid elongation
1. Acetyl-Coa C-Acyltransferase, Putative / 3-Ketoacyl-Coa Thiolase, Putative (rxn19980_c), EC 2.3.1.16, 2.3.1.9
   Butyryl-CoA + Acetyl-CoA ⇌ 3-Oxohexanoyl-CoA + CoA  (cytosol)
   Genes: gva:HMPREF0424_0362

Sulfur metabolism
1. alkanesulfonate, reduced-FMN:oxygen oxidoreductase (rxn07204_c), EC 1.14.14.5
   Alkanesulfonate + O2 + FMNH2 ⇌ RCHO + H2O + FMN + Sulfite  (cytosol)
   Genes: pam:PANA_1376

molybdenum cofactor biosynthesis
1. ATP:molybdopterin adenylyltransferase (rxn16574_c), EC 2.7.7.75
   Molybdopterin + ATP ⇌ 5'-O-{[({[(5aR,8R,9aR)-2-amino-4-oxo-6-sulfanyl-7-sulfido-3,5,5a,8,9a,10-hexahydro-4H-pyrano[3,2-g]pteridin-8-yl]methoxy}phosphinato)oxy]phosphinato}adenosine + PPi  (cytosol)
   Genes: bbay:A4V04_07180
2. Adenylyl-Molybdopterin:Molybdate Molybdate Transferase (Amp-Forming) (rxn16583_c), EC 2.10.1.1
   Molybdate + 5'-O-{[({[(5aR,8R,9aR)-2-amino-4-oxo-6-sulfanyl-7-sulfido-3,5,5a,8,9a,10-hexahydro-4H-pyrano[3,2-g]pteridin-8-yl]methoxy}phosphinato)oxy]phosphinato}adenosine + H+ ⇌ Mo-molybdopterin + H2O + AMP  (cytosol)
   Genes: aai:AARI_04680 or iva:Isova_2221

Inositol phosphate metabolism
1. 1D-myo-Inositol 1-phosphate phosphohydrolase (rxn30897_c), EC 3.1.3.25
   Inositol 1-phosphate + H2O → L-Inositol + Phosphate  (cytosol)
   Genes: gva:HMPREF0424_0896
2. 1D-myo-Inositol 4-phosphate phosphohydrolase (rxn28169_c), EC 3.1.3.25
   Inositol 4-phosphate + H2O → Phosphate + L-Inositol  (cytosol)
   Genes: gva:HMPREF0424_0896

Steroid hormone biosynthesis
1. Estrone 3-sulfate sulfohydrolase (rxn02798_c), EC 3.1.6.1, 3.1.6.2
   Estrone 3-sulfate + H2O → Estrone + Sulfate + H+  (cytosol)
   Genes: vir:X953_15095

Chloroalkane and chloroalkene degradation
1. Reduced Ferredoxin:Acetylene Oxidoreductase (Atp-Hydrolysing) (rxn06926_c), EC 1.18.6.1
   Ethyne + H2O + ATP + H+ + Reducedferredoxin ⇌ Ethylene + ADP + Phosphate + Oxidizedferredoxin  (cytosol)
   Genes: mdv:C5Q96_04625
2. cis-3-Chloro-2-propene-1-ol:NAD+ oxidoreductase (rxn14089_c), EC 1.1.1.1
   cis-3-Chloro-2-propene-1-ol + NAD ⇌ cis-3-Chloroallyl aldehyde + NADH + H+  (cytosol)
   Genes: gva:HMPREF0424_0254

Pentose and glucuronate interconversions
1. GALU (rxn38117_c), EC 2.7.7.9
   UTP + Glucose-1-phosphate ⇌ PPi + UDP-glucose  (cytosol)
   Genes: gva:HMPREF0424_0790

Limonene and pinene degradation
1. 4-isopropenyl-7-methyloxepan-2-one lactonohydrolase (rxn14136_c), EC 3.1.1.83
   (4S,7R)-4-Isopropenyl-7-methyl-2-oxo-oxepanone + H2O → (3S)-6-Hydroxy-3-isopropenyl-heptanoate + H+  (cytosol)
   Genes: lmoi:VV02_08280

Caprolactam degradation
1. epsilon-Caprolactone lactonohydrolase (rxn02663_c), EC 3.1.1.-, 3.1.1.17
   2-Oxepanone + H2O → 6-Hydroxyhexanoate + H+  (cytosol)
   Genes: lmoi:VV02_08280

cyanate degradation
1. Carbonic acid hydro-lyase (rxn37640_c), EC 4.2.1.1
   H+ + H2CO3 ⇌ H2O + CO2  (cytosol)
   Genes: gva:HMPREF0424_0017

Biotin metabolism
1. Biotin:CoA ligase (AMP-forming) (rxn00792_c), EC 6.2.1.11, 6.3.4.10, 6.3.4.11
   BIOT + ATP → Biotinyl-5-AMP + PPi  (cytosol)
   Genes: wci:WS105_0555 or gva:HMPREF0424_1201
2. Biotinyl-5'-AMP:apo-[carboxylase] ligase (AMP-forming) (rxn06864_c), EC 6.3.4.10, 6.3.4.11, 6.3.4.15
   Apo-[carboxylase] + Biotinyl-5-AMP ⇌ AMP + 2 H+ + Holo-[carboxylase]  (cytosol)
   Genes: wci:WS105_0555 or gva:HMPREF0424_1201

Biosynthesis of ansamycins
1. 1-deoxy-1-imino-D-erythrose 4-phosphate synthase (rxn38499_c), EC 2.2.1.1
   Aminofructose 6-phosphate + ribose-5-phosphate ⇌ Iminoerythrose 4-phosphate + Sedoheptulose7-phosphate  (cytosol)
   Genes: gva:HMPREF0424_0902

glycerol degradation V
1. Phosphoenolpyruvate:glycerone phosphotransferase (rxn00745_c), EC 2.7.1.121
   Glycerone + Phosphoenolpyruvate → Pyruvate + Glycerone-phosphate  (cytosol)
   Genes: cug:C1N91_08300

Naphthalene degradation
1. Alcohol:Nad+ Oxidoreductase (rxn31891_c), EC 1.1.1.1
   (2-Naphthyl)methanol + NAD ⇌ 2-Naphthaldehyde + NADH + H+  (cytosol)
   Genes: gva:HMPREF0424_0254
2. 1-Hydroxymethylnaphthalene:Nad+ Oxidoreductase (rxn04726_c), EC 1.1.1.1
   1-Naphthalenemethanol + NAD ⇌ 1-Naphthaldehyde + NADH + H+  (cytosol)
   Genes: gva:HMPREF0424_0254

formaldehyde assimilation I (serine pathway)
1. RXN-2802 (rxn23808_c)
   2 H2O + Acetyl-CoA → Glyoxalate + CoA + 5 H+  (cytosol)

fructoselysine and psicoselysine degradation
1. rxn11510 (rxn11510_c), EC 2.7.1.-, 2.7.1.218
   fructoselysine + ATP ⇌ Fructoselysine 6-phosphate + ADP + H+  (cytosol)

archaetidylserine and archaetidylethanolamine biosynthesis
1. rxn45744_c
   16 Oxidized-ferredoxins + (2S)-2,3-bis{[(3R,7R,11R)-3,7,11,15-tetramethylhexadecyl]oxy}propyl phosphate ⇌ 2,3-Bis-O-(geranylgeranyl)glycerol 1-phosphate + 16 Reduced-ferredoxins + 16 H+  (cytosol)
2. rxn46348_c, EC 1.3.1.101
   8 NAD(P)+ + (2S)-2,3-bis{[(3R,7R,11R)-3,7,11,15-tetramethylhexadecyl]oxy}propyl phosphate ⇌ 8 H+ + 2,3-Bis-O-(geranylgeranyl)glycerol 1-phosphate + 8 NADH-P-OR-NOP  (cytosol)

hypotaurine degradation
1. rxn42436_c, EC 2.6.1.77
   Hypotaurine + Pyruvate ⇌ 2-sulfinoacetaldehyde + L-Alanine  (cytosol)
2. rxn44232_c
   2-sulfinoacetaldehyde + H2O ⇌ Acetaldehyde + Sulfite  (cytosol)

superpathway of ergosterol biosynthesis I
1. squalene synthase (rxn23431_c), EC 2.5.1.21
   NADH-P-OR-NOP + 2 Farnesyldiphosphate ⇌ Supraene + NAD(P)+ + 2 PPi + H+  (cytosol)

indole-3-acetate degradation
1. Anthranilate Hydroxylase (rxn17066_c), EC 1.14.12.1
   O2 + 3 H+ + Anthranilate + NADH-P-OR-NOP ⇌ CO2 + NH3 + Catechol + NAD(P)+  (cytosol)

Carotenoid biosynthesis
1. 4,4'-Diapophytoene:Fad Oxidoreductase (rxn39847_c), EC 1.3.8.o
   4,4'-Diaponeurosporene + 3 FADH2 → Dehydrosqualene + 3 FAD  (cytosol)
2. 4,4'-Diapophytoene:Fad Oxidoreductase (rxn07468_c), EC 1.3.8.2
   Dehydrosqualene → 4,4'-Diaponeurosporene + 6 H+  (cytosol)

pyoverdine I biosynthesis
1. RXN-11126 (rxn21417_c)
   2 N5-formyl-N5-hydroxy-L-ornithine + L-Glutamate + L-Lysine + L-Arginine + 2 L-Serine + L-Tyrosine + 2 L-Threonine + L-2,4-Diaminobutyrate ⇌ ferribactin + 12 H2O  (cytosol)
2. rxn42091_c
   11 ATP + L-Glutamate + L-Lysine + L-Arginine + 2 L-Serine + L-Tyrosine + 2 L-Threonine + L-2,4-Diaminobutyrate + 2 N5-formyl-N5-hydroxy-L-ornithine ⇌ H2O + 11 PPi + 11 AMP + 22 H+ + ferribactin  (cytosol)

L-methionine biosynthesis IV (archaea)
1. rxn41427_c, EC 2.8.1.m
   3 H+ + H2S + L-Aspartate4-semialdehyde + 2 Reduced-ferredoxins ⇌ H2O + Homocysteine + 2 Oxidized-ferredoxins  (cytosol)

superpathway of phospholipid biosynthesis I (bacteria)
1. Acyl-Coa:Sn-Glycerol-3-Phosphate 1-O-Acyltransferase (rxn10204_c), EC 2.3.1.15
   Glycerol-3-phosphate + strcoa ⇌ CoA + 1-octadecanoyl-sn-glycerol 3-phosphate  (cytosol)

assimilatory sulfate reduction II
1. SULFITE-REDUCTASE-FERREDOXIN-RXN (rxn29004_c), EC 1.8.7.1
   3 H2O + H2S + 6 Oxidized-ferredoxins ⇌ 6 H+ + Sulfite + 6 Reduced-ferredoxins  (cytosol)

poly(ribitol phosphate) wall teichoic acid biosynthesis I (B. subtilis)
1. Udp-N-Acetyl-D-Mannosamine:N-Acetyl-Beta-D-Glucosaminyldiphosphoundecaprenol Beta-1,4-N-Acetylmannosaminyltransferase (rxn03852_c), EC 2.4.1.187
   Undecaprenyl diphospho N-acetyl-glucosamine + UDP-N-acetyl-D-mannosamine ⇌ N-Acetyl-beta-D-mannosaminyl-1,4-N-acetyl-D- glucosaminyldiphosphoundecaprenol + UDP  (cytosol)

hydrogen production I
1. bifurcating [FeFe] hydrogenase (rxn22535_c), EC 1.12.1.4
   NAD + 2 H2 + 2 Oxidized-ferredoxins ⇌ NADH + 3 H+ + 2 Reduced-ferredoxins  (cytosol)

iron reduction and absorption
1. RXN-9458.ce (rxn25583_c)
   2 Fe2+ [extracellular] ⇌ 2 Fe2+ [cytosol]